One subsystem of AGORA2 Escherichia coli P0302293 2, a genome-scale metabolic model of Escherichia coli P0302293 2, version 2.01: 1146 reactions (part 3 of 5).

451. Glucuronate transport in via proton symport Etravarine Dihydroxylated Glucuronide, periplasmatic
   Etravarine Dihydroxylated Glucuronide [periplasm] + H+ [periplasm] -> Etravarine Dihydroxylated Glucuronide [cytosol] + H+ [cytosol]

452. beta-glucuronidase reaction product export Etravarine Dihydroxylated (M4  M5  M6), periplasmatic
   Etravarine Dihydroxylated (M4, M5, M6) [cytosol] -> Etravarine Dihydroxylated (M4, M5, M6) [periplasm]

453. Etravarine Dihydroxylated (M4, M5, M6) diffusion extracellular to periplasm
   Etravarine Dihydroxylated (M4, M5, M6) [extracellular space] <-> Etravarine Dihydroxylated (M4, M5, M6) [periplasm]

454. Dihydroxyvoriconazole Glucuronide diffusion extracellular to periplasm
   Dihydroxyvoriconazole Glucuronide [extracellular space] <-> Dihydroxyvoriconazole Glucuronide [periplasm]

455. Glucuronate transport in via proton symport Dihydroxyvoriconazole Glucuronide, periplasmatic
   Dihydroxyvoriconazole Glucuronide [periplasm] + H+ [periplasm] -> Dihydroxyvoriconazole Glucuronide [cytosol] + H+ [cytosol]

456. beta-glucuronidase reaction product export Dihydroxyvoriconazole, periplasmatic
   Dihydroxyvoriconazole [cytosol] -> Dihydroxyvoriconazole [periplasm]

457. Dihydroxyvoriconazole diffusion extracellular to periplasm
   Dihydroxyvoriconazole [extracellular space] <-> Dihydroxyvoriconazole [periplasm]

458. 2-deoxy-D-ribose diffusion extracellular to periplasm
   2-deoxy-D-ribose [extracellular space] <-> 2-deoxy-D-ribose [periplasm]

459. Deoxyribose transport via ABC system, periplasmatic
   ATP [cytosol] + 2-deoxy-D-ribose [periplasm] + H2O [cytosol] -> ADP [cytosol] + 2-deoxy-D-ribose [cytosol] + H+ [cytosol] + phosphate [cytosol]

460. Deoxyuridine diffusion extracellular to periplasm
   Deoxyuridine [extracellular space] <-> Deoxyuridine [periplasm]

461. deoxyuridine transport in via proton symport, periplasmatic
   Deoxyuridine [periplasm] + H+ [periplasm] -> Deoxyuridine [cytosol] + H+ [cytosol]

462. Dextrorphan O-Glucuronide diffusion extracellular to periplasm
   Dextrorphan O-Glucuronide [extracellular space] <-> Dextrorphan O-Glucuronide [periplasm]

463. Glucuronate transport in via proton symport Dextrorphan O-Glucuronide, periplasmatic
   Dextrorphan O-Glucuronide [periplasm] + H+ [periplasm] -> Dextrorphan O-Glucuronide [cytosol] + H+ [cytosol]

464. beta-glucuronidase reaction product export Dextrorphan, periplasmatic
   Dextrorphan [cytosol] -> Dextrorphan [periplasm]

465. Dextrorphan diffusion extracellular to periplasm
   Dextrorphan [extracellular space] <-> Dextrorphan [periplasm]

466. Efavirenz Glucuronide diffusion extracellular to periplasm
   Efavirenz Glucuronide [extracellular space] <-> Efavirenz Glucuronide [periplasm]

467. Glucuronate transport in via proton symport Efavirenz Glucuronide, periplasmatic
   Efavirenz Glucuronide [periplasm] + H+ [periplasm] -> Efavirenz Glucuronide [cytosol] + H+ [cytosol]

468. beta-glucuronidase reaction product export Efavirenz, periplasmatic
   Efavirenz [cytosol] -> Efavirenz [periplasm]

469. Efavirenz diffusion extracellular to periplasm
   Efavirenz [extracellular space] <-> Efavirenz [periplasm]

470. Eltrombopag Glucuronide (M2) diffusion extracellular to periplasm
   Eltrombopag Glucuronide (M2) [extracellular space] <-> Eltrombopag Glucuronide (M2) [periplasm]

471. Glucuronate transport in via proton symport Eltrombopag Glucuronide (M2), periplasmatic
   Eltrombopag Glucuronide (M2) [periplasm] + H+ [periplasm] -> Eltrombopag Glucuronide (M2) [cytosol] + H+ [cytosol]

472. Eltrombopag M3 (Glucuronide Conjugate) diffusion extracellular to periplasm
   Eltrombopag M3 (Glucuronide Conjugate) [extracellular space] <-> Eltrombopag M3 (Glucuronide Conjugate) [periplasm]

473. Glucuronate transport in via proton symport Eltrombopag M3 (Glucuronide Conjugate), periplasmatic
   Eltrombopag M3 (Glucuronide Conjugate) [periplasm] + H+ [periplasm] -> Eltrombopag M3 (Glucuronide Conjugate) [cytosol] + H+ [cytosol]

474. Eltrombopag M4 (Glucuronide Conjugate) diffusion extracellular to periplasm
   Eltrombopag M4 (Glucuronide Conjugate) [extracellular space] <-> Eltrombopag M4 (Glucuronide Conjugate) [periplasm]

475. Glucuronate transport in via proton symport Eltrombopag M4 (Glucuronide Conjugate), periplasmatic
   Eltrombopag M4 (Glucuronide Conjugate) [periplasm] + H+ [periplasm] -> Eltrombopag M4 (Glucuronide Conjugate) [cytosol] + H+ [cytosol]

476. beta-glucuronidase reaction product export Eltrombopag, periplasmatic
   Eltrombopag [cytosol] -> Eltrombopag [periplasm]

477. Eltrombopag diffusion extracellular to periplasm
   Eltrombopag [extracellular space] <-> Eltrombopag [periplasm]

478. 17beta-estradiol 3-glucosiduronic acid diffusion extracellular to periplasm
   17beta-estradiol 3-glucosiduronic acid [extracellular space] <-> 17beta-estradiol 3-glucosiduronic acid [periplasm]

479. Glucuronate transport in via proton symport estradiol-17-glucuronide, periplasmatic
   17beta-estradiol 3-glucosiduronic acid [periplasm] + H+ [periplasm] -> 17beta-estradiol 3-glucosiduronic acid [cytosol] + H+ [cytosol]

480. beta-glucuronidase reaction product export estradiol, periplasmatic
   Estradiol c [cytosol] -> Estradiol c [periplasm]

481. estradiol diffusion extracellular to periplasm
   Estradiol c [extracellular space] <-> Estradiol c [periplasm]

482. 16-Glucuronide-estriol diffusion extracellular to periplasm
   16-Glucuronide-estriol [extracellular space] <-> 16-Glucuronide-estriol [periplasm]

483. Glucuronate transport in via proton symport estriol-16-glucuronide, periplasmatic
   16-Glucuronide-estriol [periplasm] + H+ [periplasm] -> 16-Glucuronide-estriol [cytosol] + H+ [cytosol]

484. beta-glucuronidase reaction product export estriol, periplasmatic
   Estriol c [cytosol] -> Estriol c [periplasm]

485. estriol diffusion extracellular to periplasm
   Estriol c [extracellular space] <-> Estriol c [periplasm]

486. estrone 3-glucosiduronic acid diffusion extracellular to periplasm
   estrone 3-glucosiduronic acid [extracellular space] <-> estrone 3-glucosiduronic acid [periplasm]

487. Glucuronate transport in via proton symport Estrone-3-glucuronide, periplasmatic
   estrone 3-glucosiduronic acid [periplasm] + H+ [periplasm] -> estrone 3-glucosiduronic acid [cytosol] + H+ [cytosol]

488. estrone diffusion extracellular to periplasm
   Estrone cytosol [extracellular space] <-> Estrone cytosol [periplasm]

489. beta-glucuronidase reaction product export estrone, periplasmatic
   Estrone cytosol [cytosol] -> Estrone cytosol [periplasm]

490. etha[c] diffusion extracellular to periplasm
   Ethanolamine [extracellular space] <-> Ethanolamine [periplasm]

491. Ethanolamine transport in via proton symport, periplasmatic
   Ethanolamine [periplasm] + H+ [periplasm] -> Ethanolamine [cytosol] + H+ [cytosol]

492. ethanesulfonate diffusion extracellular to periplasm
   ethanesulfonate [extracellular space] <-> ethanesulfonate [periplasm]

493. ethanesulfonate transport via ABC system, periplasmatic
   ATP [cytosol] + ethanesulfonate [periplasm] + H2O [cytosol] -> ADP [cytosol] + ethanesulfonate [cytosol] + H+ [cytosol] + phosphate [cytosol]

494. ethanol diffusion extracellular to periplasm
   Ethanol [extracellular space] <-> Ethanol [periplasm]

495. ethanol reversible transport via proton symport, periplasmatic
   Ethanol [periplasm] + H+ [periplasm] <-> Ethanol [cytosol] + H+ [cytosol]

496. Ezetimibe Glucuronide diffusion extracellular to periplasm
   Ezetimibe Glucuronide [extracellular space] <-> Ezetimibe Glucuronide [periplasm]

497. Glucuronate transport in via proton symport Ezetimibe Glucuronide, periplasmatic
   Ezetimibe Glucuronide [periplasm] + H+ [periplasm] -> Ezetimibe Glucuronide [cytosol] + H+ [cytosol]

498. beta-glucuronidase reaction product export Ezetimibe, periplasmatic
   Ezetimibe [cytosol] -> Ezetimibe [periplasm]

499. Ezetimibe diffusion extracellular to periplasm
   Ezetimibe [extracellular space] <-> Ezetimibe [periplasm]

500. formaldehyde diffusion extracellular to periplasm
   formaldehyde [extracellular space] <-> formaldehyde [periplasm]

501. Free Diffusion, periplasmatic
   formaldehyde [periplasm] <-> formaldehyde [cytosol]

502. 5-Fluorocytosine diffusion extracellular to periplasm
   5-Fluorocytosine [extracellular space] <-> 5-Fluorocytosine [periplasm]

503. 5-fluorocytosine transport via Faciliated Diffusion, periplasmatic
   5-Fluorocytosine [periplasm] <-> 5-Fluorocytosine [cytosol]

504. Fe2+ diffusion extracellular to periplasm
   Fe2+ [extracellular space] <-> Fe2+ [periplasm]

505. iron (II) transport via ABC system, periplasmatic
   ATP [cytosol] + Fe2+ [periplasm] + H2O [cytosol] -> ADP [cytosol] + Fe2+ [cytosol] + H+ [cytosol] + phosphate [cytosol]

506. Fe3+ diffusion extracellular to periplasm
   Fe3+ [extracellular space] <-> Fe3+ [periplasm]

507. iron (III) transport via ABC system, periplasmatic, EC 3.6.3.30
   ATP [cytosol] + Fe3+ [periplasm] + H2O [cytosol] -> ADP [cytosol] + Fe3+ [cytosol] + H+ [cytosol] + phosphate [cytosol]

508. iron III transport, periplasmatic
   Fe3+ [periplasm] -> Fe3+ [cytosol]

509. Ferrichrome diffusion extracellular to periplasm
   Ferrichrome [extracellular space] <-> Ferrichrome [periplasm]

510. Ferrichrome transport via ABC module, periplasmatic, EC 3.6.3.34
   ATP [cytosol] + Ferrichrome [periplasm] + H2O [cytosol] -> ADP [cytosol] + Ferrichrome [cytosol] + H+ [cytosol] + phosphate [cytosol]

511. Folate secretion, periplasmatic
   Folate [cytosol] -> Folate [periplasm]

512. Folate diffusion extracellular to periplasm
   Folate [extracellular space] <-> Folate [periplasm]

513. Formate diffusion extracellular to periplasm
   Formate [extracellular space] <-> Formate [periplasm]

514. formate transport in via proton symport, periplasmatic
   Formate [periplasm] + H+ [periplasm] <-> Formate [cytosol] + H+ [cytosol]

515. D-Fructuronate diffusion extracellular to periplasm
   D-Fructuronate [extracellular space] <-> D-Fructuronate [periplasm]

516. D-fructuronate transport via proton symport, reversible, periplasmatic
   D-Fructuronate [periplasm] + H+ [periplasm] <-> D-Fructuronate [cytosol] + H+ [cytosol]

517. D-Fructose diffusion extracellular to periplasm
   D-Fructose [extracellular space] <-> D-Fructose [periplasm]

518. D-fructose transport via PEP:Pyr PTS, periplasmatic
   D-Fructose [periplasm] + Phosphoenolpyruvate [cytosol] -> D-Fructose 1-phosphate [cytosol] + Pyruvate [cytosol]

519. L-Fucose 1-phosphate diffusion extracellular to periplasm
   L-Fucose 1-phosphate [extracellular space] <-> L-Fucose 1-phosphate [periplasm]

520. Fucose 1-phosphate transport via phosphate antiport, periplasmatic
   L-Fucose 1-phosphate [periplasm] + 2 phosphate [cytosol] <-> L-Fucose 1-phosphate [cytosol] + 2 phosphate [periplasm]

521. Fumarate diffusion extracellular to periplasm
   Fumarate [extracellular space] <-> Fumarate [periplasm]

522. Fumarate transport via proton symport (2 H), periplasmatic
   Fumarate [periplasm] + 2 H+ [periplasm] -> Fumarate [cytosol] + 2 H+ [cytosol]

523. Fumarate transport via diffusion, periplasmatic
   Fumarate [cytosol] <-> Fumarate [periplasm]

524. fumarate irreversible transport via symport, periplasmatic
   Fumarate [periplasm] + H+ [periplasm] -> Fumarate [cytosol] + H+ [cytosol]

525. fluvstatin-glucuronide diffusion extracellular to periplasm
   fluvstatin-glucuronide [extracellular space] <-> fluvstatin-glucuronide [periplasm]

526. Glucuronate transport in via proton symport fluvstatin-glucuronide, periplasmatic
   fluvstatin-glucuronide [periplasm] + H+ [periplasm] -> fluvstatin-glucuronide [cytosol] + H+ [cytosol]

527. des-isopropyl-dihydro-fluvastatin-tetranor-glucuronide diffusion extracellular to periplasm
   des-isopropyl-dihydro-fluvastatin-tetranor-glucuronide [extracellular space] <-> des-isopropyl-dihydro-fluvastatin-tetranor-glucuronide [periplasm]

528. Glucuronate transport in via proton symport des-isopropyl-dihydro-fluvastatin-tetranor-glucuronide, periplasmatic
   des-isopropyl-dihydro-fluvastatin-tetranor-glucuronide [periplasm] + H+ [periplasm] -> des-isopropyl-dihydro-fluvastatin-tetranor-glucuronide [cytosol] + H+ [cytosol]

529. beta-glucuronidase reaction product export des-isopropyl-dihydro-fluvastatin-tetranor, periplasmatic
   des-isopropyl-dihydro-fluvastatin-tetranor [cytosol] -> des-isopropyl-dihydro-fluvastatin-tetranor [periplasm]

530. des-isopropyl-dihydro-fluvastatin-tetranor diffusion extracellular to periplasm
   des-isopropyl-dihydro-fluvastatin-tetranor [extracellular space] <-> des-isopropyl-dihydro-fluvastatin-tetranor [periplasm]

531. beta-glucuronidase reaction product export fluvastatin, periplasmatic
   fluvastatin [cytosol] -> fluvastatin [periplasm]

532. fluvastatin diffusion extracellular to periplasm
   fluvastatin [extracellular space] <-> fluvastatin [periplasm]

533. D-Glucose 6-phosphate diffusion extracellular to periplasm
   D-Glucose 6-phosphate [extracellular space] <-> D-Glucose 6-phosphate [periplasm]

534. Glucose-6-phosphate transport via phosphate antiport, periplasmatic
   D-Glucose 6-phosphate [periplasm] + 2 phosphate [cytosol] -> D-Glucose 6-phosphate [cytosol] + 2 phosphate [periplasm]

535. D-Galactonate diffusion extracellular to periplasm
   D-Galactonate [extracellular space] <-> D-Galactonate [periplasm]

536. D-galactonate transport via proton symport, reversible, periplasmatic
   D-Galactonate [periplasm] + H+ [periplasm] <-> D-Galactonate [cytosol] + H+ [cytosol]

537. D-Galactarate diffusion extracellular to periplasm
   D-Galactarate [extracellular space] <-> D-Galactarate [periplasm]

538. galactarate transport in via proton symport, periplasmatic
   D-Galactarate [periplasm] + H+ [periplasm] <-> D-Galactarate [cytosol] + H+ [cytosol]

539. galactitol diffusion extracellular to periplasm
   galactitol [extracellular space] <-> galactitol [periplasm]

540. Galactitol transport via PEP:Pyr PTS, periplasmatic
   galactitol [periplasm] + Phosphoenolpyruvate [cytosol] -> Galactitol 1-phosphate [cytosol] + Pyruvate [cytosol]

541. galacturonate transport in via proton symport, periplasmatic
   D-Galacturonate [cytosol] + H+ [cytosol] <-> D-Galacturonate [periplasm] + H+ [periplasm]

542. D-Galacturonate diffusion extracellular to periplasm
   D-Galacturonate [extracellular space] <-> D-Galacturonate [periplasm]

543. D-Galactose diffusion extracellular to periplasm
   D-Galactose [extracellular space] <-> D-Galactose [periplasm]

544. D-galactose transport via ABC system, periplasmatic, EC 3.6.3.17
   ATP [cytosol] + D-Galactose [periplasm] + H2O [cytosol] -> ADP [cytosol] + D-Galactose [cytosol] + H+ [cytosol] + phosphate [cytosol]

545. Galactose Transport (Uniport), periplasmatic
   D-Galactose [periplasm] <-> D-Galactose [cytosol]

546. D-Galactose Transport via Proton Symport, periplasmatic
   D-Galactose [periplasm] + 2 H+ [periplasm] -> D-Galactose [cytosol] + 2 H+ [cytosol]

547. D-Glucosamine diffusion extracellular to periplasm
   D-Glucosamine [extracellular space] <-> D-Glucosamine [periplasm]

548. D-glucosamine transport via PEP:Pyr PTS, periplasmatic
   D-Glucosamine [periplasm] + Phosphoenolpyruvate [cytosol] -> D-Glucosamine 6-phosphate [cytosol] + Pyruvate [cytosol]

549. gamma-butyrobetaine transport, periplasmatic
   gamma-butyrobetaine [cytosol] -> gamma-butyrobetaine [periplasm]

550. glucuronide-conjugate of 3-methoxy-acetaminophen diffusion extracellular to periplasm
   glucuronide-conjugate of 3-methoxy-acetaminophen [extracellular space] <-> glucuronide-conjugate of 3-methoxy-acetaminophen [periplasm]

551. Glucuronate transport in via proton symport glucuronide-conjugate of 3-methoxy-acetaminophen, periplasmatic
   glucuronide-conjugate of 3-methoxy-acetaminophen [periplasm] + H+ [periplasm] -> glucuronide-conjugate of 3-methoxy-acetaminophen [cytosol] + H+ [cytosol]

552. D-gluconate diffusion extracellular to periplasm
   D-gluconate [extracellular space] <-> D-gluconate [periplasm]

553. D-gluconate transport via proton symport, reversible, periplasmatic
   D-gluconate [periplasm] + H+ [periplasm] <-> D-gluconate [cytosol] + H+ [cytosol]

554. D-glucarate(2-) diffusion extracellular to periplasm
   D-glucarate(2-) [extracellular space] <-> D-glucarate(2-) [periplasm]

555. glucarate transport in via proton symport, periplasmatic
   D-glucarate(2-) [periplasm] + H+ [periplasm] <-> D-glucarate(2-) [cytosol] + H+ [cytosol]

556. D-glucuronate diffusion extracellular to periplasm
   D-glucuronate [extracellular space] <-> D-glucuronate [periplasm]

557. glucuronate transport in via proton symport, periplasmatic
   D-glucuronate [periplasm] + H+ [periplasm] <-> D-glucuronate [cytosol] + H+ [cytosol]

558. D-glucose diffusion extracellular to periplasm
   D-glucose [extracellular space] <-> D-glucose [periplasm]

559. D-glucose transport via ABC system, periplasmatic, EC 3.6.3.17
   ATP [cytosol] + D-glucose [periplasm] + H2O [cytosol] -> ADP [cytosol] + D-glucose [cytosol] + H+ [cytosol] + phosphate [cytosol]

560. D-glucose transport via PEP:Pyr PTS, periplasmatic
   D-glucose [periplasm] + Phosphoenolpyruvate [cytosol] -> D-Glucose 6-phosphate [cytosol] + Pyruvate [cytosol]

561. L-glutamine diffusion extracellular to periplasm
   L-glutamine [extracellular space] <-> L-glutamine [periplasm]

562. L-glutamine transport via ABC system, periplasmatic, EC 3.6.3.21
   ATP [cytosol] + L-glutamine [periplasm] + H2O [cytosol] -> ADP [cytosol] + L-glutamine [cytosol] + H+ [cytosol] + phosphate [cytosol]

563. L-glutamine reversible transport via proton symport, periplasmatic
   L-glutamine [periplasm] + H+ [periplasm] <-> L-glutamine [cytosol] + H+ [cytosol]

564. Galantamine Glucuronide diffusion extracellular to periplasm
   Galantamine Glucuronide [extracellular space] <-> Galantamine Glucuronide [periplasm]

565. Glucuronate transport in via proton symport Galantamine Glucuronide, periplasmatic
   Galantamine Glucuronide [periplasm] + H+ [periplasm] -> Galantamine Glucuronide [cytosol] + H+ [cytosol]

566. beta-glucuronidase reaction product export Galantamine, periplasmatic
   Galantamine [cytosol] -> Galantamine [periplasm]

567. Galantamine diffusion extracellular to periplasm
   Galantamine [extracellular space] <-> Galantamine [periplasm]

568. L-glutamate diffusion extracellular to periplasm
   L-glutamate [extracellular space] <-> L-glutamate [periplasm]

569. L-glutamate transport via ABC system, periplasmatic, EC 3.6.3.21
   ATP [cytosol] + L-glutamate [periplasm] + H2O [cytosol] -> ADP [cytosol] + L-glutamate [cytosol] + H+ [cytosol] + phosphate [cytosol]

570. L-glutamate transport in via proton symport, periplasmatic
   L-glutamate [periplasm] + H+ [periplasm] -> L-glutamate [cytosol] + H+ [cytosol]

571. Major Facilitator (Mfs) Tcdb:2.A.18.6.3, periplasmatic
   L-glutamate [periplasm] + Sodium [periplasm] -> L-glutamate [cytosol] + Sodium [cytosol]

572. Glycyl-L-asparagine diffusion extracellular to periplasm
   Glycyl-L-asparagine [extracellular space] <-> Glycyl-L-asparagine [periplasm]

573. Glycyl-L-asparagine transport via ABC system, periplasmatic
   ATP [cytosol] + Glycyl-L-asparagine [periplasm] + H2O [cytosol] -> ADP [cytosol] + Glycyl-L-asparagine [cytosol] + H+ [cytosol] + phosphate [cytosol]

574. Glycyl-L-aspartate diffusion extracellular to periplasm
   Glycyl-L-aspartate [extracellular space] <-> Glycyl-L-aspartate [periplasm]

575. Glycyl-L-aspartate transport via ABC system, periplasmatic
   ATP [cytosol] + Glycyl-L-aspartate [periplasm] + H2O [cytosol] -> ADP [cytosol] + Glycyl-L-aspartate [cytosol] + H+ [cytosol] + phosphate [cytosol]

576. glycine betaine diffusion extracellular to periplasm
   glycine betaine [extracellular space] <-> glycine betaine [periplasm]

577. Glycine betaine transport via ABC system, periplasmatic
   ATP [cytosol] + glycine betaine [periplasm] + H2O [cytosol] -> ADP [cytosol] + glycine betaine [cytosol] + H+ [cytosol] + phosphate [cytosol]

578. Glycine betaine transport via proton symport, reversible, periplasmatic
   glycine betaine [periplasm] + H+ [periplasm] <-> glycine betaine [cytosol] + H+ [cytosol]

579. Glycerol 3-phosphate diffusion extracellular to periplasm
   Glycerol 3-phosphate [extracellular space] <-> Glycerol 3-phosphate [periplasm]

580. sn-Glycerol 3-phosphate transport via ABC system, periplasmatic, EC 3.6.3.20
   ATP [cytosol] + Glycerol 3-phosphate [periplasm] + H2O [cytosol] -> ADP [cytosol] + Glycerol 3-phosphate [cytosol] + H+ [cytosol] + phosphate [cytosol]

581. glycerol-3-phosphate transport in via proton symport irreversible, periplasmatic
   Glycerol 3-phosphate [periplasm] + H+ [periplasm] -> Glycerol 3-phosphate [cytosol] + H+ [cytosol]

582. glycolate diffusion extracellular to periplasm
   glycolate [extracellular space] <-> glycolate [periplasm]

583. glycolate transport via proton symport, reversible, periplasmatic
   glycolate [periplasm] + H+ [periplasm] <-> glycolate [cytosol] + H+ [cytosol]

584. Gly-Cys diffusion extracellular to periplasm
   Gly-Cys [extracellular space] <-> Gly-Cys [periplasm]

585. Gly-Cys ABC transporter, periplasmatic
   ATP [cytosol] + Gly-Cys [periplasm] + H2O [cytosol] -> ADP [cytosol] + Gly-Cys [cytosol] + H+ [cytosol] + phosphate [cytosol]

586. Glycerol diffusion extracellular to periplasm
   Glycerol [extracellular space] <-> Glycerol [periplasm]

587. Glycerol Transport via Channel, periplasmatic
   Glycerol [cytosol] <-> Glycerol [periplasm]

588. Glycyl-L-glutamine diffusion extracellular to periplasm
   Glycyl-L-glutamine [extracellular space] <-> Glycyl-L-glutamine [periplasm]

589. Glycyl-L-glutamine transport via ABC system, periplasmatic
   ATP [cytosol] + Glycyl-L-glutamine [periplasm] + H2O [cytosol] -> ADP [cytosol] + Glycyl-L-glutamine [cytosol] + H+ [cytosol] + phosphate [cytosol]

590. Glycyl-L-glutamate diffusion extracellular to periplasm
   Glycyl-L-glutamate [extracellular space] <-> Glycyl-L-glutamate [periplasm]

591. Glycyl-L-glutamate transport via ABC system, periplasmatic
   ATP [cytosol] + Glycyl-L-glutamate [periplasm] + H2O [cytosol] -> ADP [cytosol] + Glycyl-L-glutamate [cytosol] + H+ [cytosol] + phosphate [cytosol]

592. Glycylleucine diffusion extracellular to periplasm
   Glycylleucine [extracellular space] <-> Glycylleucine [periplasm]

593. Transport of Glycylleucine by the Apical Pept1 Amino Acid Transporters, periplasmatic
   Glycylleucine [periplasm] + H+ [periplasm] -> Glycylleucine [cytosol] + H+ [cytosol]

594. Glycyl-L-methionine diffusion extracellular to periplasm
   Glycyl-L-methionine [extracellular space] <-> Glycyl-L-methionine [periplasm]

595. Glycyl-L-methionine transport via ABC system, periplasmatic
   ATP [cytosol] + Glycyl-L-methionine [periplasm] + H2O [cytosol] -> ADP [cytosol] + Glycyl-L-methionine [cytosol] + H+ [cytosol] + phosphate [cytosol]

596. Glycylphenylalanine diffusion extracellular to periplasm
   Glycylphenylalanine [extracellular space] <-> Glycylphenylalanine [periplasm]

597. Glycyl-L-phenylalanine transport via ABC system, periplasmatic
   ATP [cytosol] + Glycylphenylalanine [periplasm] + H2O [cytosol] -> ADP [cytosol] + Glycylphenylalanine [cytosol] + H+ [cytosol] + phosphate [cytosol]

598. Glycylproline diffusion extracellular to periplasm
   Glycylproline [extracellular space] <-> Glycylproline [periplasm]

599. Glycyl-L-proline transport via ABC system, periplasmatic
   ATP [cytosol] + Glycylproline [periplasm] + H2O [cytosol] -> ADP [cytosol] + Glycylproline [cytosol] + H+ [cytosol] + phosphate [cytosol]

600. Glycyl-L-tyrosine diffusion extracellular to periplasm
   Glycyl-L-tyrosine [extracellular space] <-> Glycyl-L-tyrosine [periplasm]

601. Glycyl-L-tyrosine transport via ABC system, periplasmatic
   ATP [cytosol] + Glycyl-L-tyrosine [periplasm] + H2O [cytosol] -> ADP [cytosol] + Glycyl-L-tyrosine [cytosol] + H+ [cytosol] + phosphate [cytosol]

602. Glycine diffusion extracellular to periplasm
   Glycine [extracellular space] <-> Glycine [periplasm]

603. Glycine Reversible Transport via Proton Symport, periplasmatic
   Glycine [periplasm] + H+ [periplasm] <-> Glycine [cytosol] + H+ [cytosol]

604. Gemfibrozil 1-O-Beta-Glucuronide diffusion extracellular to periplasm
   Gemfibrozil 1-O-Beta-Glucuronide [extracellular space] <-> Gemfibrozil 1-O-Beta-Glucuronide [periplasm]

605. Glucuronate transport in via proton symport Gemfibrozil 1-O-Beta-Glucuronide, periplasmatic
   Gemfibrozil 1-O-Beta-Glucuronide [periplasm] + H+ [periplasm] -> Gemfibrozil 1-O-Beta-Glucuronide [cytosol] + H+ [cytosol]

606. M3 Glucuronide diffusion extracellular to periplasm
   M3 Glucuronide [extracellular space] <-> M3 Glucuronide [periplasm]

607. Glucuronate transport in via proton symport M3 Glucuronide, periplasmatic
   M3 Glucuronide [periplasm] + H+ [periplasm] -> M3 Glucuronide [cytosol] + H+ [cytosol]

608. beta-glucuronidase reaction product export Gemfibrozil M3 (Benzoic Acid Metabolite), periplasmatic
   Gemfibrozil M3 (Benzoic Acid Metabolite) [cytosol] -> Gemfibrozil M3 (Benzoic Acid Metabolite) [periplasm]

609. Gemfibrozil M3 (Benzoic Acid Metabolite) diffusion extracellular to periplasm
   Gemfibrozil M3 (Benzoic Acid Metabolite) [extracellular space] <-> Gemfibrozil M3 (Benzoic Acid Metabolite) [periplasm]

610. M2 Glucuronide diffusion extracellular to periplasm
   M2 Glucuronide [extracellular space] <-> M2 Glucuronide [periplasm]

611. Glucuronate transport in via proton symport M2 Glucuronide, periplasmatic
   M2 Glucuronide [periplasm] + H+ [periplasm] -> M2 Glucuronide [cytosol] + H+ [cytosol]

612. beta-glucuronidase reaction product export Gemfibrozil M2 (Benzyl Alcohol Metabolite), periplasmatic
   Gemfibrozil M2 (Benzyl Alcohol Metabolite) [cytosol] -> Gemfibrozil M2 (Benzyl Alcohol Metabolite) [periplasm]

613. Gemfibrozil M2 (Benzyl Alcohol Metabolite) diffusion extracellular to periplasm
   Gemfibrozil M2 (Benzyl Alcohol Metabolite) [extracellular space] <-> Gemfibrozil M2 (Benzyl Alcohol Metabolite) [periplasm]

614. M1 Glucuronide diffusion extracellular to periplasm
   M1 Glucuronide [extracellular space] <-> M1 Glucuronide [periplasm]

615. Glucuronate transport in via proton symport M1 Glucuronide, periplasmatic
   M1 Glucuronide [periplasm] + H+ [periplasm] -> M1 Glucuronide [cytosol] + H+ [cytosol]

616. beta-glucuronidase reaction product export Gemfibrozil M1 (4-Ring Hydroxylated Metabolite), periplasmatic
   Gemfibrozil M1 (4-Ring Hydroxylated Metabolite) [cytosol] -> Gemfibrozil M1 (4-Ring Hydroxylated Metabolite) [periplasm]

617. Gemfibrozil M1 (4-Ring Hydroxylated Metabolite) diffusion extracellular to periplasm
   Gemfibrozil M1 (4-Ring Hydroxylated Metabolite) [extracellular space] <-> Gemfibrozil M1 (4-Ring Hydroxylated Metabolite) [periplasm]

618. beta-glucuronidase reaction product export Gemfibrozil, periplasmatic
   Gemfibrozil [cytosol] -> Gemfibrozil [periplasm]

619. Gemfibrozil diffusion extracellular to periplasm
   Gemfibrozil [extracellular space] <-> Gemfibrozil [periplasm]

620. Guanosine diffusion extracellular to periplasm
   Guanosine [extracellular space] <-> Guanosine [periplasm]

621. Guanosine Transport in via Proton Symport Reversible, periplasmatic
   Guanosine [periplasm] + H+ [periplasm] <-> Guanosine [cytosol] + H+ [cytosol]

622. glucuronide-thiomethyl-acetaminophen conjugate diffusion extracellular to periplasm
   glucuronide-thiomethyl-acetaminophen conjugate [extracellular space] <-> glucuronide-thiomethyl-acetaminophen conjugate [periplasm]

623. Glucuronate transport in via proton symport glucuronide-thiomethyl-acetaminophen conjugate, periplasmatic
   glucuronide-thiomethyl-acetaminophen conjugate [periplasm] + H+ [periplasm] -> glucuronide-thiomethyl-acetaminophen conjugate [cytosol] + H+ [cytosol]

624. Water diffusion extracellular to periplasm
   H2O [extracellular space] <-> H2O [periplasm]

625. H2O Transport via Diffusion, periplasmatic
   H2O [periplasm] <-> H2O [cytosol]

626. hydrogen transport, periplasmatic
   Hydrogen [cytosol] <-> Hydrogen [periplasm]

627. Hydrogen diffusion extracellular to periplasm
   Hydrogen [extracellular space] <-> Hydrogen [periplasm]

628. Hexadecanoate (n-C16:0) diffusion extracellular to periplasm
   Hexadecanoate (n-C16:0) [extracellular space] <-> Hexadecanoate (n-C16:0) [periplasm]

629. Hexadecanoate transport via proton symport, periplasmatic
   H+ [periplasm] + Hexadecanoate (n-C16:0) [periplasm] -> H+ [cytosol] + Hexadecanoate (n-C16:0) [cytosol]

630. hexanesulfonate diffusion extracellular to periplasm
   hexanesulfonate [extracellular space] <-> hexanesulfonate [periplasm]

631. hexanesulfonate transport via ABC system, periplasmatic
   ATP [cytosol] + H2O [cytosol] + hexanesulfonate [periplasm] -> ADP [cytosol] + H+ [cytosol] + hexanesulfonate [cytosol] + phosphate [cytosol]

632. Mercury (Hg+2) ABC transporter, periplasmatic
   ATP [cytosol] + H2O [cytosol] + Hg2+ [cytosol] -> ADP [cytosol] + H+ [cytosol] + Hg2+ [periplasm] + phosphate [cytosol]

633. Hg2+ diffusion extracellular to periplasm
   Hg2+ [extracellular space] <-> Hg2+ [periplasm]

634. L-histidine diffusion extracellular to periplasm
   L-histidine [extracellular space] <-> L-histidine [periplasm]

635. Transport of L-Histidine by Y+ Transporter, periplasmatic
   L-histidine [cytosol] <-> L-histidine [periplasm]

636. L-histidine transport via ABC system, periplasmatic, EC 3.6.3.21
   ATP [cytosol] + H2O [cytosol] + L-histidine [periplasm] -> ADP [cytosol] + H+ [cytosol] + L-histidine [cytosol] + phosphate [cytosol]

637. L histidine transport in via proton symport, periplasmatic
   H+ [periplasm] + L-histidine [periplasm] -> H+ [cytosol] + L-histidine [cytosol]

638. Hesperetin 3,7-Diglucuronide diffusion extracellular to periplasm
   Hesperetin 3,7-Diglucuronide [extracellular space] <-> Hesperetin 3,7-Diglucuronide [periplasm]

639. Glucuronate transport in via proton symport Hesperetin 3 7-Diglucuronide, periplasmatic
   H+ [periplasm] + Hesperetin 3,7-Diglucuronide [periplasm] -> H+ [cytosol] + Hesperetin 3,7-Diglucuronide [cytosol]

640. Hesperetin 3-O-Glucuronide 7-Sulfate diffusion extracellular to periplasm
   Hesperetin 3-O-Glucuronide 7-Sulfate [extracellular space] <-> Hesperetin 3-O-Glucuronide 7-Sulfate [periplasm]

641. Glucuronate transport in via proton symport Hesperetin 3-O-Glucuronide 7-Sulfate, periplasmatic
   H+ [periplasm] + Hesperetin 3-O-Glucuronide 7-Sulfate [periplasm] -> H+ [cytosol] + Hesperetin 3-O-Glucuronide 7-Sulfate [cytosol]

642. Hesperetin 3-O-Glucuronide (Aglycone Of Hesperidin) diffusion extracellular to periplasm
   Hesperetin 3-O-Glucuronide (Aglycone Of Hesperidin) [extracellular space] <-> Hesperetin 3-O-Glucuronide (Aglycone Of Hesperidin) [periplasm]

643. Glucuronate transport in via proton symport Hesperetin 3-O-Glucuronide (Aglycone Of Hesperidin), periplasmatic
   H+ [periplasm] + Hesperetin 3-O-Glucuronide (Aglycone Of Hesperidin) [periplasm] -> H+ [cytosol] + Hesperetin 3-O-Glucuronide (Aglycone Of Hesperidin) [cytosol]

644. beta-glucuronidase reaction product export Hesperetin 3-O-Glucuronide (Aglycone Of Hesperidin), periplasmatic
   Hesperetin 3-O-Glucuronide (Aglycone Of Hesperidin) [cytosol] -> Hesperetin 3-O-Glucuronide (Aglycone Of Hesperidin) [periplasm]

645. beta-glucuronidase reaction product export Hesperetin 3-O-Sulfate, periplasmatic
   Hesperetin 3-O-Sulfate [cytosol] -> Hesperetin 3-O-Sulfate [periplasm]

646. Hesperetin 3-O-Sulfate diffusion extracellular to periplasm
   Hesperetin 3-O-Sulfate [extracellular space] <-> Hesperetin 3-O-Sulfate [periplasm]

647. Hesperetin 7-O-Glucuronide 3-Sulfate diffusion extracellular to periplasm
   Hesperetin 7-O-Glucuronide 3-Sulfate [extracellular space] <-> Hesperetin 7-O-Glucuronide 3-Sulfate [periplasm]

648. Glucuronate transport in via proton symport Hesperetin 7-O-Glucuronide 3-Sulfate, periplasmatic
   H+ [periplasm] + Hesperetin 7-O-Glucuronide 3-Sulfate [periplasm] -> H+ [cytosol] + Hesperetin 7-O-Glucuronide 3-Sulfate [cytosol]

649. Hesperetin 7-O-Glucuronide (Aglycone Of Hesperidin) diffusion extracellular to periplasm
   Hesperetin 7-O-Glucuronide (Aglycone Of Hesperidin) [extracellular space] <-> Hesperetin 7-O-Glucuronide (Aglycone Of Hesperidin) [periplasm]

650. Glucuronate transport in via proton symport Hesperetin 7-O-Glucuronide (Aglycone Of Hesperidin), periplasmatic
   H+ [periplasm] + Hesperetin 7-O-Glucuronide (Aglycone Of Hesperidin) [periplasm] -> H+ [cytosol] + Hesperetin 7-O-Glucuronide (Aglycone Of Hesperidin) [cytosol]

651. beta-glucuronidase reaction product export Hesperetin 7-O-Glucuronide (Aglycone Of Hesperidin), periplasmatic
   Hesperetin 7-O-Glucuronide (Aglycone Of Hesperidin) [cytosol] -> Hesperetin 7-O-Glucuronide (Aglycone Of Hesperidin) [periplasm]

652. beta-glucuronidase reaction product export Hesperetin 7-O-Sulfate, periplasmatic
   Hesperetin 7-O-Sulfate [cytosol] -> Hesperetin 7-O-Sulfate [periplasm]

653. Hesperetin 7-O-Sulfate diffusion extracellular to periplasm
   Hesperetin 7-O-Sulfate [extracellular space] <-> Hesperetin 7-O-Sulfate [periplasm]

654. beta-glucuronidase reaction product export Hesperetin, periplasmatic
   Hesperetin [cytosol] -> Hesperetin [periplasm]

655. Hesperetin diffusion extracellular to periplasm
   Hesperetin [extracellular space] <-> Hesperetin [periplasm]

656. Hypoxanthine diffusion extracellular to periplasm
   Hypoxanthine [extracellular space] <-> Hypoxanthine [periplasm]

657. Hypoxanthine transport irreversible, periplasmatic
   Hypoxanthine [periplasm] -> Hypoxanthine [cytosol]

658. proton diffusion extracellular to periplasm
   H+ [extracellular space] <-> H+ [periplasm]

659. ibuprofen acyl glucuronide diffusion extracellular to periplasm
   ibuprofen acyl glucuronide [extracellular space] <-> ibuprofen acyl glucuronide [periplasm]

660. Glucuronate transport in via proton symport ibuprofen acyl glucuronide, periplasmatic
   H+ [periplasm] + ibuprofen acyl glucuronide [periplasm] -> H+ [cytosol] + ibuprofen acyl glucuronide [cytosol]

661. beta-glucuronidase reaction product export ibuprofen-S, periplasmatic
   ibuprofen-S [cytosol] -> ibuprofen-S [periplasm]

662. ibuprofen-S diffusion extracellular to periplasm
   ibuprofen-S [extracellular space] <-> ibuprofen-S [periplasm]

663. L-Idonate diffusion extracellular to periplasm
   L-Idonate [extracellular space] <-> L-Idonate [periplasm]

664. L-idonate transport via proton symport, reversible, periplasmatic, EC 3.6.3
   H+ [periplasm] + L-Idonate [periplasm] <-> H+ [cytosol] + L-Idonate [cytosol]

665. L-isoleucine diffusion extracellular to periplasm
   L-isoleucine [extracellular space] <-> L-isoleucine [periplasm]

666. L-isoleucine transport via ABC system, periplasmatic
   ATP [cytosol] + H2O [cytosol] + L-isoleucine [periplasm] -> ADP [cytosol] + H+ [cytosol] + L-isoleucine [cytosol] + phosphate [cytosol]

667. L-isoleucine reversible transport via proton symport, periplasmatic
   H+ [periplasm] + L-isoleucine [periplasm] <-> H+ [cytosol] + L-isoleucine [cytosol]

668. Indomethacin Glucuronide diffusion extracellular to periplasm
   Indomethacin Glucuronide [extracellular space] <-> Indomethacin Glucuronide [periplasm]

669. Glucuronate transport in via proton symport Indomethacin Glucuronide, periplasmatic
   H+ [periplasm] + Indomethacin Glucuronide [periplasm] -> H+ [cytosol] + Indomethacin Glucuronide [cytosol]

670. beta-glucuronidase reaction product export Indomethacin, periplasmatic
   Indomethacin [cytosol] -> Indomethacin [periplasm]

671. Indomethacin diffusion extracellular to periplasm
   Indomethacin [extracellular space] <-> Indomethacin [periplasm]

672. indole-3-acetate diffusion extracellular to periplasm
   indole-3-acetate [extracellular space] <-> indole-3-acetate [periplasm]

673. Indole-3-acetate transport in via proton symport reversible, periplasmatic
   H+ [periplasm] + indole-3-acetate [periplasm] <-> H+ [cytosol] + indole-3-acetate [cytosol]

674. Indole diffusion extracellular to periplasm
   Indole [extracellular space] <-> Indole [periplasm]

675. Indole transport via proton symport, reversible, periplasmatic
   H+ [periplasm] + Indole [periplasm] <-> H+ [cytosol] + Indole [cytosol]

676. Inosine diffusion extracellular to periplasm
   Inosine [extracellular space] <-> Inosine [periplasm]

677. Inosine Transport in via Proton Symport, Reversible, periplasmatic
   H+ [periplasm] + Inosine [periplasm] <-> H+ [cytosol] + Inosine [cytosol]

678. Indanyl Glucuronide M1 diffusion extracellular to periplasm
   Indanyl Glucuronide M1 [extracellular space] <-> Indanyl Glucuronide M1 [periplasm]

679. Glucuronate transport in via proton symport Indanyl Glucuronide M1, periplasmatic
   H+ [periplasm] + Indanyl Glucuronide M1 [periplasm] -> H+ [cytosol] + Indanyl Glucuronide M1 [cytosol]

680. beta-glucuronidase reaction product export Indinavir, periplasmatic
   Indinavir [cytosol] -> Indinavir [periplasm]

681. Indinavir diffusion extracellular to periplasm
   Indinavir [extracellular space] <-> Indinavir [periplasm]

682. Isethionic acid diffusion extracellular to periplasm
   Isethionic acid [extracellular space] <-> Isethionic acid [periplasm]

683. isethionate transport via ABC system, periplasmatic
   ATP [cytosol] + H2O [cytosol] + Isethionic acid [periplasm] -> ADP [cytosol] + H+ [cytosol] + Isethionic acid [cytosol] + phosphate [cytosol]

684. Isoniazid diffusion extracellular to periplasm
   Isoniazid [extracellular space] <-> Isoniazid [periplasm]

Subsystem: Transport, periplasmatic